A KEGG organism pathway
Organism: Bifidobacterium breve 12L (Prokaryotes > Bacteria > Actinomycetota > Bifidobacterium)
The steps and any description are KEGG's general ones. This genome's genes are matched to them by orthology.

## Reaction sequence 1
(1) Acetyl-[acyl-carrier protein] + Malonyl-[acyl-carrier protein] => Acetoacetyl-[acp]. Acetyl-[acyl-carrier protein] + Malonyl-[acyl-carrier protein] <=> Acetoacetyl-[acp] + CO2 + Acyl-carrier protein (R04355, EC 2.3.1.-). Catalysed by fatty acid synthase, bacteria type: B12L_1649.
(2) Acetoacetyl-[acp] => (3R)-3-Hydroxybutanoyl-[acyl-carrier protein]. (3R)-3-Hydroxybutanoyl-[acyl-carrier protein] + NADP+ <=> Acetoacetyl-[acp] + NADPH + H+ (R04533, EC 1.1.1.100, 2.3.1.-). Catalysed by 3-oxoacyl-[acyl-carrier protein] reductase: B12L_0121; fatty acid synthase, bacteria type: B12L_1649.
(3) (3R)-3-Hydroxybutanoyl-[acyl-carrier protein] => But-2-enoyl-[acyl-carrier protein]. (3R)-3-Hydroxybutanoyl-[acyl-carrier protein] <=> But-2-enoyl-[acyl-carrier protein] + H2O (R04428, EC 2.3.1.-). Catalysed by fatty acid synthase, bacteria type: B12L_1649.
(4) But-2-enoyl-[acyl-carrier protein] => Butyryl-[acp]. Butyryl-[acp] + NAD+ <=> But-2-enoyl-[acyl-carrier protein] + NADH + H+ (R04429, EC 2.3.1.-). Catalysed by fatty acid synthase, bacteria type: B12L_1649.
(5) Butyryl-[acp] + Malonyl-[acyl-carrier protein] => 3-Oxohexanoyl-[acp]. Butyryl-[acp] + Malonyl-[acyl-carrier protein] <=> 3-Oxohexanoyl-[acp] + CO2 + Acyl-carrier protein (R04952, EC 2.3.1.-). Catalysed by fatty acid synthase, bacteria type: B12L_1649.
(6) 3-Oxohexanoyl-[acp] => (3R)-3-Hydroxyhexanoyl-[acyl-carrier protein]. (3R)-3-Hydroxyhexanoyl-[acyl-carrier protein] + NADP+ <=> 3-Oxohexanoyl-[acp] + NADPH + H+ (R04953, EC 1.1.1.100, 2.3.1.-). Catalysed by 3-oxoacyl-[acyl-carrier protein] reductase: B12L_0121; fatty acid synthase, bacteria type: B12L_1649.
(7) (3R)-3-Hydroxyhexanoyl-[acyl-carrier protein] => trans-Hex-2-enoyl-[acp]. (3R)-3-Hydroxyhexanoyl-[acyl-carrier protein] <=> trans-Hex-2-enoyl-[acp] + H2O (R04954, EC 2.3.1.-). Catalysed by fatty acid synthase, bacteria type: B12L_1649.
(8) trans-Hex-2-enoyl-[acp] => Hexanoyl-[acp]. Hexanoyl-[acp] + NAD+ <=> trans-Hex-2-enoyl-[acp] + NADH + H+ (R04955, EC 2.3.1.-). Catalysed by fatty acid synthase, bacteria type: B12L_1649.
(9) Hexanoyl-[acp] + Malonyl-[acyl-carrier protein] => 3-Oxooctanoyl-[acp]. Hexanoyl-[acp] + Malonyl-[acyl-carrier protein] <=> 3-Oxooctanoyl-[acp] + CO2 + Acyl-carrier protein (R04957, EC 2.3.1.-). Catalysed by fatty acid synthase, bacteria type: B12L_1649.
(10) 3-Oxooctanoyl-[acp] => (3R)-3-Hydroxyoctanoyl-[acyl-carrier protein]. (3R)-3-Hydroxyoctanoyl-[acyl-carrier protein] + NADP+ <=> 3-Oxooctanoyl-[acp] + NADPH + H+ (R04536, EC 1.1.1.100, 2.3.1.-). Catalysed by 3-oxoacyl-[acyl-carrier protein] reductase: B12L_0121; fatty acid synthase, bacteria type: B12L_1649.
(11) (3R)-3-Hydroxyoctanoyl-[acyl-carrier protein] => trans-Oct-2-enoyl-[acp]. (3R)-3-Hydroxyoctanoyl-[acyl-carrier protein] <=> trans-Oct-2-enoyl-[acp] + H2O (R04537, EC 2.3.1.-). Catalysed by fatty acid synthase, bacteria type: B12L_1649.
(12) trans-Oct-2-enoyl-[acp] => Octanoyl-[acp]. Octanoyl-[acp] + NAD+ <=> trans-Oct-2-enoyl-[acp] + NADH + H+ (R04958, EC 2.3.1.-). Catalysed by fatty acid synthase, bacteria type: B12L_1649.
(13) Octanoyl-[acp] + Malonyl-[acyl-carrier protein] => 3-Oxodecanoyl-[acp]. Octanoyl-[acp] + Malonyl-[acyl-carrier protein] <=> 3-Oxodecanoyl-[acp] + CO2 + Acyl-carrier protein (R04960, EC 2.3.1.-). Catalysed by fatty acid synthase, bacteria type: B12L_1649.
(14) 3-Oxodecanoyl-[acp] => (3R)-3-Hydroxydecanoyl-[acyl-carrier protein]. (3R)-3-Hydroxydecanoyl-[acyl-carrier protein] + NADP+ <=> 3-Oxodecanoyl-[acp] + NADPH (R04534, EC 1.1.1.100, 2.3.1.-). Catalysed by 3-oxoacyl-[acyl-carrier protein] reductase: B12L_0121; fatty acid synthase, bacteria type: B12L_1649.
(15) (3R)-3-Hydroxydecanoyl-[acyl-carrier protein] => trans-Dec-2-enoyl-[acp]. (3R)-3-Hydroxydecanoyl-[acyl-carrier protein] <=> trans-Dec-2-enoyl-[acp] + H2O (R04535, EC 2.3.1.-). Catalysed by fatty acid synthase, bacteria type: B12L_1649.
(16) trans-Dec-2-enoyl-[acp] => Decanoyl-[acp]. Decanoyl-[acp] + NAD+ <=> trans-Dec-2-enoyl-[acp] + NADH + H+ (R04961, EC 2.3.1.-). Catalysed by fatty acid synthase, bacteria type: B12L_1649.
(17) Decanoyl-[acp] + Malonyl-[acyl-carrier protein] => 3-Oxododecanoyl-[acp]. Decanoyl-[acp] + Malonyl-[acyl-carrier protein] <=> 3-Oxododecanoyl-[acp] + CO2 + Acyl-carrier protein (R04963, EC 2.3.1.-). Catalysed by fatty acid synthase, bacteria type: B12L_1649.
(18) 3-Oxododecanoyl-[acp] => (3R)-3-Hydroxydodecanoyl-[acyl-carrier protein]. (3R)-3-Hydroxydodecanoyl-[acyl-carrier protein] + NADP+ <=> 3-Oxododecanoyl-[acp] + NADPH + H+ (R04964, EC 1.1.1.100, 2.3.1.-). Catalysed by 3-oxoacyl-[acyl-carrier protein] reductase: B12L_0121; fatty acid synthase, bacteria type: B12L_1649.
(19) (3R)-3-Hydroxydodecanoyl-[acyl-carrier protein] => trans-Dodec-2-enoyl-[acp]. (3R)-3-Hydroxydodecanoyl-[acyl-carrier protein] <=> trans-Dodec-2-enoyl-[acp] + H2O (R04965, EC 2.3.1.-). Catalysed by fatty acid synthase, bacteria type: B12L_1649.
(20) trans-Dodec-2-enoyl-[acp] => Dodecanoyl-[acyl-carrier protein]. Dodecanoyl-[acyl-carrier protein] + NAD+ <=> trans-Dodec-2-enoyl-[acp] + NADH + H+ (R04724, EC 2.3.1.-). Catalysed by fatty acid synthase, bacteria type: B12L_1649.
(21) Dodecanoyl-[acyl-carrier protein] + Malonyl-[acyl-carrier protein] => 3-Oxotetradecanoyl-[acp]. Dodecanoyl-[acyl-carrier protein] + Malonyl-[acyl-carrier protein] <=> 3-Oxotetradecanoyl-[acp] + CO2 + Acyl-carrier protein (R04726, EC 2.3.1.-). Catalysed by fatty acid synthase, bacteria type: B12L_1649.
(22) 3-Oxotetradecanoyl-[acp] => (3R)-3-Hydroxytetradecanoyl-[acyl-carrier protein]. (3R)-3-Hydroxytetradecanoyl-[acyl-carrier protein] + NADP+ <=> 3-Oxotetradecanoyl-[acp] + NADPH + H+ (R04566, EC 1.1.1.100, 2.3.1.-). Catalysed by 3-oxoacyl-[acyl-carrier protein] reductase: B12L_0121; fatty acid synthase, bacteria type: B12L_1649.
(23) (3R)-3-Hydroxytetradecanoyl-[acyl-carrier protein] => trans-Tetradec-2-enoyl-[acp]. (3R)-3-Hydroxytetradecanoyl-[acyl-carrier protein] <=> trans-Tetradec-2-enoyl-[acp] + H2O (R04568, EC 2.3.1.-). Catalysed by fatty acid synthase, bacteria type: B12L_1649.
(24) trans-Tetradec-2-enoyl-[acp] => Tetradecanoyl-[acp]. Tetradecanoyl-[acp] + NAD+ <=> trans-Tetradec-2-enoyl-[acp] + NADH + H+ (R04966, EC 2.3.1.-). Catalysed by fatty acid synthase, bacteria type: B12L_1649.
(25) Tetradecanoyl-[acp] + Malonyl-[acyl-carrier protein] => 3-Oxohexadecanoyl-[acp]. Tetradecanoyl-[acp] + Malonyl-[acyl-carrier protein] <=> 3-Oxohexadecanoyl-[acp] + CO2 + Acyl-carrier protein (R04968, EC 2.3.1.-). Catalysed by fatty acid synthase, bacteria type: B12L_1649.
(26) 3-Oxohexadecanoyl-[acp] => (3R)-3-Hydroxypalmitoyl-[acyl-carrier protein]. (3R)-3-Hydroxypalmitoyl-[acyl-carrier protein] + NADP+ <=> 3-Oxohexadecanoyl-[acp] + NADPH + H+ (R04543, EC 1.1.1.100, 2.3.1.-). Catalysed by 3-oxoacyl-[acyl-carrier protein] reductase: B12L_0121; fatty acid synthase, bacteria type: B12L_1649.
(27) (3R)-3-Hydroxypalmitoyl-[acyl-carrier protein] => trans-Hexadec-2-enoyl-[acp]. (3R)-3-Hydroxypalmitoyl-[acyl-carrier protein] <=> trans-Hexadec-2-enoyl-[acp] + H2O (R04544, EC 2.3.1.-). Catalysed by fatty acid synthase, bacteria type: B12L_1649.
(28) trans-Hexadec-2-enoyl-[acp] => Hexadecanoyl-[acp]. Hexadecanoyl-[acp] + NAD+ <=> trans-Hexadec-2-enoyl-[acp] + NADH + H+ (R04969, EC 2.3.1.-). Catalysed by fatty acid synthase, bacteria type: B12L_1649.

## Reaction sequence 2
(1) Acetyl-CoA => Malonyl-CoA. ATP + Acetyl-CoA + HCO3- <=> ADP + Orthophosphate + Malonyl-CoA (R00742, EC 6.4.1.2). Catalysed by acetyl-CoA/propionyl-CoA/long-chain acyl-CoA carboxylase, biotin carboxylase, biotin carboxyl carrier protein: B12L_1651.
(2) Malonyl-CoA => Malonyl-[acyl-carrier protein]. Malonyl-CoA + Acyl-carrier protein <=> CoA + Malonyl-[acyl-carrier protein] (R01626, EC 2.3.1.-). Catalysed by fatty acid synthase, bacteria type: B12L_1649.
(3) From the substrate of step 1: Acetyl-CoA => Acetyl-[acyl-carrier protein]. Acetyl-CoA + Acyl-carrier protein <=> CoA + Acetyl-[acyl-carrier protein] (R01624, EC 2.3.1.-). Catalysed by fatty acid synthase, bacteria type: B12L_1649.
(4) Acetyl-[acyl-carrier protein] + Malonyl-[acyl-carrier protein] => Acetoacetyl-[acp]. Reaction R04355 (B12L_1649), as in step 1 of reaction sequence 1.

## Further reactions
* Hexadecanoic acid => Palmitoyl-CoA. ATP + Hexadecanoic acid + CoA <=> AMP + Palmitoyl-CoA + Diphosphate (R01280, EC 6.2.1.3). Catalysed by long-chain-fatty-acid---CoA ligase: B12L_0351, B12L_0852, B12L_0999, B12L_1376.
* Hexadecanoyl-[acp] => 3-Oxostearoyl-[acp]. Hexadecanoyl-[acp] + Malonyl-[acyl-carrier protein] <=> 3-Oxostearoyl-[acp] + Acyl-carrier protein + CO2 (R07762, EC 2.3.1.-). Catalysed by fatty acid synthase, bacteria type: B12L_1649.
* 3-Oxostearoyl-[acp] => (3R)-3-Hydroxyoctadecanoyl-[acyl-carrier protein]. 3-Oxostearoyl-[acp] + NADPH + H+ <=> (3R)-3-Hydroxyoctadecanoyl-[acyl-carrier protein] + NADP+ (R07763, EC 1.1.1.100, 2.3.1.-). Catalysed by 3-oxoacyl-[acyl-carrier protein] reductase: B12L_0121; fatty acid synthase, bacteria type: B12L_1649.
* (3R)-3-Hydroxyoctadecanoyl-[acyl-carrier protein] => (2E)-Octadecenoyl-[acp]. (3R)-3-Hydroxyoctadecanoyl-[acyl-carrier protein] <=> (2E)-Octadecenoyl-[acp] + H2O (R07764, EC 2.3.1.-). Catalysed by fatty acid synthase, bacteria type: B12L_1649.
* (2E)-Octadecenoyl-[acp] => Octadecanoyl-[acyl-carrier protein]. (2E)-Octadecenoyl-[acp] + NADH + H+ <=> Octadecanoyl-[acyl-carrier protein] + NAD+ (R07765, EC 2.3.1.-). Catalysed by fatty acid synthase, bacteria type: B12L_1649.
* Hexadecanoyl-[acp] => Palmitoyl-CoA. Hexadecanoyl-[acp] + CoA <=> Palmitoyl-CoA + Acyl-carrier protein (R10700, EC 2.3.1.-). Catalysed by fatty acid synthase, bacteria type: B12L_1649.

Name of this pathway: Fatty acid metabolism - Bifidobacterium breve 12L
KEGG pathway bbre01212
Class: Pathway map

## Modules complete in this genome
* beta-Oxidation, acyl-CoA synthesis (M00086)
* Fatty acid biosynthesis, elongation (M00083)
